Escherichia coli serotype O:85/Salmonella enterica serotype O:17 O antigen biosynthesis in an organism or community that the file does not name
Subsystem of Rectum.out.p_ctg.gfa.seq.fa.len.linear.fa.bin.1282 (ParkinsonLab/ChickenGIT_modeling), a genome-scale metabolic model of an organism or community that the file does not name. It holds 4 reactions and 2 genes.
The model file names no subsystems; reactions are grouped by the subsystem or pathway that their identifiers have in BiGG, VMH, KEGG or MetaCyc, so a group may be only a fragment of its pathway.

- H2O + UDP-N-acetylglucosamine -> UDP + N-Acetyl-D-mannosamine in the cytosol. UDP-N-acetyl-D-glucosamine 2-epimerase (EC 5.1.3.14), encoded by Rectum_out_p_ctg_gfa_seq_fa_len_linear_f_726924_725824.
- UDP-N-acetylglucosamine <-> UDP-N-acetyl-D-mannosamine in the cytosol. UDP-N-acetyl-D-glucosamine 2-epimerase (EC 5.1.3.14), encoded by Rectum_out_p_ctg_gfa_seq_fa_len_linear_f_726924_725824.
- H2O + UDP-N-acetyl-D-mannosamine -> UDP + N-Acetyl-D-mannosamine in the cytosol. N-acetyl-D-mannosamine N-acetylmannosaminohydrolase (EC 5.1.3.14), encoded by Rectum_out_p_ctg_gfa_seq_fa_len_linear_f_726924_725824.
- UDP-N-acetylglucosamine + Undecaprenylphosphate <-> UMP + Undecaprenyl diphospho N-acetyl-glucosamine in the cytosol. UDP-N-acetyl-D-glucosamine:undecaprenyl-phosphate N-acetyl-D-glucosamine phosphotransferase (EC 2.7.8.33), encoded by Rectum_out_p_ctg_gfa_seq_fa_len_linear_f_1103646_1104605.

Genes: Rectum_out_p_ctg_gfa_seq_fa_len_linear_f_726924_725824, Rectum_out_p_ctg_gfa_seq_fa_len_linear_f_1103646_1104605